Starch and sucrose metabolism in Vibrio mimicus SX 4
Subsystem of AGORA2 Vibrio mimicus SX 4, a genome-scale metabolic model of Vibrio mimicus SX 4, version 2.01. It holds 16 reactions and 18 genes.

reaction | equation | compartment | EC | gene rule | PMID
AMALT1: Amylomaltase (maltotriose) | Maltose + maltotriose -> D-glucose + Maltotetraose | cytosol | 2.4.1.25 | SX4_RS10365 | -
S1FBFRCTSLT: Sucrose:sucrose 1F-beta-D-fructosyltransferase | 2 Sucrose <-> 1F-beta-D-Fructosylsucrose + D-glucose | cytosol | - | SX4_RS09720 or pncB | -
AMALT2: Amylomaltase (maltotetraose) | Maltose + Maltotetraose -> D-glucose + maltopentaose | cytosol | 2.4.1.25 | SX4_RS10365 | -
AMALT3: Amylomaltase (maltopentaose) | Maltose + maltopentaose -> D-glucose + Maltohexaose | cytosol | 2.4.1.25 | SX4_RS10365 | -
AMALT4: Amylomaltase (maltohexaose) | Maltose + Maltohexaose -> D-glucose + maltoheptaose | cytosol | 2.4.1.25 | SX4_RS10365 | -
BGLA: 1,4-beta-D-Glucan glucohydrolase | cellobiose + Water -> 2 D-glucose | cytosol | 3.2.1.21 | SX4_RS04050 | -
CELLBK: beta-glucoside kinase, cellobiose kinase | ATP + cellobiose -> 6-Phospho-beta-D-glucosyl-(1,4)-D-glucose + ADP + proton | cytosol | - | WP_001062929.1 or SX4_RS17810 | -
GLCS1: glycogen synthase (ADPGlc) | ADP alpha-D-glucoside(2-) -> ADP + Glycogen + proton | cytosol | 2.4.1.21 | SX4_RS18410 | -
GLCP: glycogen phosphorylase | Glycogen + hydrogenphosphate -> D-Glucose 1-phosphate | cytosol | - | WP_000805364.1 or SX4_RS10370 | -
G16BPSi: 3 phospho D glyceroyl phosphate alpha D glucose 1 phosphate 6 phosphotransferase | 3-Phospho-D-glyceroyl phosphate + D-Glucose 1-phosphate -> 3-Phospho-D-glycerate + Alpha-D-Glucose 1,6-bisphosphate | cytosol | - | WP_000640687.1 or SX4_RS07635 | -
G1PPTi: D Glucose 1 phosphate D glucose 1 phosphate 6 phosphotransferase irreversible | 2 D-Glucose 1-phosphate + proton -> Alpha-D-Glucose 1,6-bisphosphate + D-glucose | cytosol | - | WP_000680391.1 | -
MALT: Alpha-Glucosidase | Water + Maltose -> 2 D-glucose | cytosol | 3.2.1.20 | (SX4_RS09225 or SX4_RS18210) or WP_032472298.1 | -
MALT6PH: maltose-6-phosphate hydrolase | Water + Maltose 6-phosphate -> D-Glucose 6-phosphate + D-glucose | cytosol | 3.2.1.122 | - | -
TRE6PH: trehalose-6-phosphate hydrolase | Water + alpha,alpha-Trehalose 6-phosphate -> D-Glucose 6-phosphate + D-glucose | cytosol | 3.2.1.93 | SX4_RS12620 | -
TREH: Alpha, Alpha-Trehalase | Water + Trehalose -> 2 D-glucose | cytosol | 3.2.1.28 | SX4_RS18290 | -
UDPGP: UDPglucose Pyrophosphohydrolase | Water + UDPglucose -> D-Glucose 1-phosphate + 2 proton + UMP | cytosol | 3.6.1.45, 3.6.1.8, 3.6.1.9 | SX4_RS16400 | -